Methionine and cysteine metabolism in Klebsiella oxytoca 10 5248
Subsystem of AGORA2 Klebsiella oxytoca 10 5248, a genome-scale metabolic model of Klebsiella oxytoca 10 5248, version 2.01. It holds 27 reactions and 38 genes.
Reactions are grouped by the subsystem they have in other AGORA2 strains.

1. 2-Hydroxy-3-keto-5-methylthiopentenyl-1-phosphate isomerase (HKMPPI), EC 5.3.2.5
   2-Hydroxy-3-keto-5-methylthiopentenyl-1-phosphate => 2,3-diketo-5-methylthio-1-phosphopentane  (cytoplasm)
   Genes: HMPREF9692_RS16310
   MetaNetX MNXR20759

2. Acireductone Synthase (Homo Sapiens) (DKMPPD3)
   2,3-diketo-5-methylthio-1-phosphopentane + H2O => 1,2-Dihydroxy-5-(Methylthio)Pent-1-En-3-One + H+ + phosphate  (cytoplasm)
   Genes: HMPREF9692_RS16310
   MetaNetX MNXR71471

3. Acireductone Dixoygenase 1 (Homo Sapiens) (DKMPPD2)
   1,2-Dihydroxy-5-(Methylthio)Pent-1-En-3-One + O2 => 2-keto-4-methylthiobutyrate + Formate + H+  (cytoplasm)
   Genes: HMPREF9692_RS16315
   MetaNetX MNXR81721

4. 2-keto-4-methylthiobutyrate transamination (UNK3), EC 2.6.1.5, 2.6.1.57
   2-keto-4-methylthiobutyrate + L-glutamate => 2-Oxoglutarate + L-methionine  (cytoplasm)
   Genes: HMPREF9692_RS16305
   KEGG R07396; MetaNetX MNXR95923

5. Methionine Adenosyltransferase (METAT), EC 2.5.1.6
   ATP + H2O + L-methionine => S-Adenosyl-L-methionine + phosphate + Diphosphate  (cytoplasm)
   Genes: HMPREF9692_RS01660
   Rhea 21083; KEGG R00177; MetaNetX MNXR101407

6. Methyltransferase (5MTHCYST), EC 2.1.1.-
   5 Methyltetrahydropteroyltri L glutamate + S-Adenosyl-L-homocysteine + H+ <=> S-Adenosyl-L-methionine + Tetrahydropteroyltri L glutamate  (cytoplasm)
   Genes: HMPREF9692_RS09920 or HMPREF9692_RS24155
   MetaNetX MNXR29256

7. homocysteine S-methyltransferase (HCYSMT), EC 2.1.1.10
   S-Adenosyl-L-methionine + L-homocysteine => S-Adenosyl-L-homocysteine + H+ + L-methionine  (cytoplasm)
   Genes: 883123.3.5369.peg
   MetaNetX MNXR2929

8. Adenosylhomocysteinase (AHC), EC 3.3.1.1
   S-Adenosyl-L-homocysteine + H2O <=> Adenosine + L-homocysteine  (cytoplasm)
   Genes: HMPREF9692_RS06925
   MetaNetX MNXR578

9. Cystathionine Beta-Synthase (CYSTS), EC 4.2.1.22
   L-homocysteine + L-serine => L-cystathionine + H2O  (cytoplasm)
   Genes: 883123.3.1871_8.peg or 883123.3.2571_7.peg or 883123.3.2580_5.peg or 883123.3.5229_7.peg
   Rhea 10115; KEGG R01290; MetaNetX MNXR97019

10. Cystathionine G-Lyase (CYSTGL), EC 4.4.1.1
   L-cystathionine + H2O => 2-Oxobutanoate + L-cysteine + Ammonium  (cytoplasm)
   Genes: HMPREF9692_RS08920 or HMPREF9692_RS01435
   Rhea 14008; KEGG R01001; MetaNetX MNXR97012

11. O-succinylhomoserine lyase (elimination), reversible (SHSL4r), EC 4.2.99.9
   H2O + O-Succinyl-L-homoserine <=> 2-Oxobutanoate + H+ + Ammonium + Succinate  (cytoplasm)
   Genes: HMPREF9692_RS23605
   MetaNetX MNXR84197

12. O-succinylhomoserine lyase reversible (SHSL1r), EC 4.2.99.9
   L-cysteine + O-Succinyl-L-homoserine <=> L-cystathionine + H+ + Succinate  (cytoplasm)
   Genes: HMPREF9692_RS23605
   MetaNetX MNXR15065

13. cystathionine b-lyase (CYSTL), EC 4.4.1.8
   L-cystathionine + H2O => L-homocysteine + Ammonium + Pyruvate  (cytoplasm)
   Genes: 883123.3.1851_18.peg
   MetaNetX MNXR93712

14. Homocysteine Methyltransferase (HCYSMT2), EC 2.1.1.10
   L-homocysteine + S-Methyl-L-methionine => H+ + 2 L-methionine  (cytoplasm)
   Genes: HMPREF9692_RS18510
   MetaNetX MNXR2930

15. L-methionine-S-oxide reductase, reversible (METSOXR1r), EC 1.8.4.13, 1.8.4.14
   L-Methionine Sulfoxide + Reduced thioredoxin <=> H2O + L-methionine + Oxidized thioredoxin  (cytoplasm)
   Genes: HMPREF9692_RS21745
   MetaNetX MNXR83306

16. cysteine synthase (Thiosulfate) (CYSS3r), EC 2.5.1.47
   O-Acetyl-L-serine + Reduced thioredoxin + thiosulfate(2-) <=> Acetate + L-cysteine + H+ + Sulfite + Oxidized thioredoxin  (cytoplasm)
   Genes: HMPREF9692_RS04860
   MetaNetX MNXR82091

17. Cysteine Desulfhydrase (CYSDS), EC 4.4.1.1
   L-cysteine + H2O => Hydrogen sulfide + Ammonium + Pyruvate  (cytoplasm)
   Genes: HMPREF9692_RS01435 or HMPREF9692_RS08920 or HMPREF9692_RS01355
   MetaNetX MNXR82085

18. cysteine synthase (CYSS), EC 2.5.1.47
   O-Acetyl-L-serine + Hydrogen sulfide => Acetate + L-cysteine + H+  (cytoplasm)
   Genes: 883123.3.1871_8.peg or 883123.3.2571_7.peg or 883123.3.2580_5.peg or 883123.3.5229_7.peg
   MetaNetX MNXR30965

19. O-Acetyl-L-homoserine succinate-lyase (adding cysteine) (METB1), EC 2.5.1.48
   O-Acetyl-L-homoserine + L-cysteine => Acetate + L-cystathionine + H+  (cytoplasm)
   Genes: 883123.3.3404.peg or 883123.3.885.peg
   MetaNetX MNXR79604

20. Methionine Synthase (METS), EC 2.1.1.13
   5-Methyltetrahydrofolate + L-homocysteine => H+ + L-methionine + 5,6,7,8-Tetrahydrofolate  (cytoplasm)
   Genes: 883123.3.815.peg
   Rhea 11175; KEGG R00946; MetaNetX MNXR101481

21. 5 methyltetrahydropteroyltriglutamate homocysteine S methyltransferase (MTHPTGHM), EC 2.1.1.14
   5 Methyltetrahydropteroyltri L glutamate + L-homocysteine => L-methionine + Tetrahydropteroyltri L glutamate  (cytoplasm)
   Genes: 883123.3.3615_18.peg or 883123.3.3622_20.peg or 883123.3.999_18.peg
   MetaNetX MNXR7613

22. S-adenosylhomocysteine nucleosidase reversible (AHCYSNS_r), EC 3.2.2.9
   S-Adenosyl-L-homocysteine + H2O <=> Adenine + S-Ribosyl-L-homocysteine  (cytoplasm)
   Genes: HMPREF9692_RS19360 and HMPREF9692_RS19360
   MetaNetX MNXR579

23. S-ribosylhomocysteine cleavage enzyme (RHCCE), EC 4.4.1.21
   S-Ribosyl-L-homocysteine => 4,5-dihydroxy-2,3-pentanedione + L-homocysteine  (cytoplasm)
   Genes: HMPREF9692_RS03735
   MetaNetX MNXR4623

24. homoserine O-succinyltransferase (HSST), EC 2.3.1.46
   L-homoserine + Succinyl-CoA => CoA + O-Succinyl-L-homoserine  (cytoplasm)
   Genes: 883123.3.821.peg
   MetaNetX MNXR3051

25. RE3009C
   Phosphoadenosine phosphosulfate + Reduced thioredoxin => 2 H+ + adenosine 3,5-bismonophosphate(4-) + Sulfite + Oxidized thioredoxin  (cytoplasm)
   Genes: unknown gene and HMPREF9692_RS03130
   MetaNetX MNXR83571

26. Serine acetyltransferase (EC 2.3.1.30) (SERATi)
   Acetyl-CoA + L-serine => O-Acetyl-L-serine + CoA  (cytoplasm)
   Genes: 883123.3.1276_1.peg or 883123.3.5455_1.peg or 883123.3.5685_4.peg or 883123.3.626_4.peg or 883123.3.922_4.peg
   MetaNetX MNXR4808

27. L-Serine Ammonia-Lyase Ec:4.3.1.17 (r0060)
   L-serine => Ammonium + Pyruvate  (cytoplasm)
   Genes: (HMPREF9692_RS10815 or HMPREF9692_RS07805 or HMPREF9692_RS03005) and (HMPREF9692_RS07805 or HMPREF9692_RS10815 or HMPREF9692_RS03005)
   MetaNetX MNXR84190